Lu177_PSMA (qurit/PyCNO): Exchange and demand reactions
Organism: an organism or community that the file does not name
20 reactions.

Boundary reactions, tumor2Intern, leaves the system: Hot; Cold.
Boundary reactions, tumor1Intern, leaves the system: Hot; Cold.
Boundary reactions, kidneyIntern, leaves the system: Hot; Cold.
Boundary reactions, SGIntern, leaves the system: Hot; Cold.
Boundary reactions, tumorRestIntern, leaves the system: Hot; Cold.
Boundary reactions, spleenIntern, leaves the system: Hot; Cold.
Boundary reactions, liverIntern, leaves the system: Hot; Cold.
Boundary reactions, prostateIntern, leaves the system: Hot; Cold.
Boundary reactions, GIIntern, leaves the system: Hot; Cold.
Boundary reactions, kidneyInt, leaves the system: Cold; Hot.